A KEGG organism pathway
Organism: Ralstonia solanacearum Po82 (Prokaryotes > Bacteria > Betaproteobacteria > Ralstonia)
Derived from the reference map by orthology, which does not show that the pathway is active here.

Reaction sequence 1:
(1) Oxaloacetate => Phosphoenolpyruvate. GTP + Oxaloacetate <=> GDP + Phosphoenolpyruvate + CO2 (R00431, EC 4.1.1.32). Catalysed by phosphoenolpyruvate carboxykinase (GTP): pckG (RSPO_c03347). Alternatively: ITP + Oxaloacetate <=> IDP + Phosphoenolpyruvate + CO2 (R00726, EC 4.1.1.32). Catalysed by phosphoenolpyruvate carboxykinase (GTP): pckG.
(2) Phosphoenolpyruvate <=> 2-Phospho-D-glycerate. 2-Phospho-D-glycerate <=> Phosphoenolpyruvate + H2O (R00658, EC 4.2.1.11). Catalysed by enolase 1/2/3: eno (RSPO_c02243).
(3) 2-Phospho-D-glycerate <=> 3-Phospho-D-glycerate (R01518, EC 5.4.2.11). Catalysed by 2,3-bisphosphoglycerate-dependent phosphoglycerate mutase: gpmA (RSPO_c03051); 2,3-bisphosphoglycerate-dependent phosphoglycerate mutase: RSPO_c02892.
(4) 3-Phospho-D-glycerate <=> 3-Phospho-D-glyceroyl phosphate. ATP + 3-Phospho-D-glycerate <=> ADP + 3-Phospho-D-glyceroyl phosphate (R01512, EC 2.7.2.3). Catalysed by phosphoglycerate kinase: pgk (RSPO_c02792).
(5) 3-Phospho-D-glyceroyl phosphate <=> D-Glyceraldehyde 3-phosphate. D-Glyceraldehyde 3-phosphate + Orthophosphate + NAD+ <=> 3-Phospho-D-glyceroyl phosphate + NADH + H+ (R01061, EC 1.2.1.12). Catalysed by glyceraldehyde 3-phosphate dehydrogenase (phosphorylating): gapA (RSPO_c00750).
(6) D-Glyceraldehyde 3-phosphate <=> Glycerone phosphate (R01015, EC 5.3.1.1). Catalysed by triosephosphate isomerase (TIM): tpiA (RSPO_c01370).
(7) Glycerone phosphate + D-Glyceraldehyde 3-phosphate <=> D-Fructose 1,6-bisphosphate. D-Fructose 1,6-bisphosphate <=> Glycerone phosphate + D-Glyceraldehyde 3-phosphate (R01068, EC 4.1.2.13). Catalysed by fructose-bisphosphate aldolase, class II: fbaA (RSPO_c02790).
(8) D-Fructose 1,6-bisphosphate => D-Fructose 6-phosphate. D-Fructose 1,6-bisphosphate + H2O <=> D-Fructose 6-phosphate + Orthophosphate (R00762, EC 3.1.3.11). Catalysed by fructose-1,6-bisphosphatase I: fbp (RSPO_c01309).

Reaction sequence 2:
(1) Pyruvate + Thiamin diphosphate => 2-(alpha-Hydroxyethyl)thiamine diphosphate. Pyruvate + Thiamin diphosphate <=> 2-(alpha-Hydroxyethyl)thiamine diphosphate + CO2 (R00014, EC 1.2.4.1). Catalysed by pyruvate dehydrogenase E1 component: aceE (RSPO_c01676).
(2) 2-(alpha-Hydroxyethyl)thiamine diphosphate + Enzyme N6-(lipoyl)lysine <=> [Dihydrolipoyllysine-residue acetyltransferase] S-acetyldihydrolipoyllysine + Thiamin diphosphate (R03270, EC 1.2.4.1). Catalysed by pyruvate dehydrogenase E1 component: aceE.
(3) [Dihydrolipoyllysine-residue acetyltransferase] S-acetyldihydrolipoyllysine <=> Acetyl-CoA + Enzyme N6-(dihydrolipoyl)lysine. Acetyl-CoA + Enzyme N6-(dihydrolipoyl)lysine <=> CoA + [Dihydrolipoyllysine-residue acetyltransferase] S-acetyldihydrolipoyllysine (R02569, EC 2.3.1.12). Catalysed by pyruvate dehydrogenase E2 component (dihydrolipoyllysine-residue acetyltransferase): aceF (RSPO_c01677).
Alternative to steps 1-3: Pyruvate => Acetyl-CoA. Pyruvate + CoA + NAD+ <=> Acetyl-CoA + CO2 + NADH + H+ (R00209, EC 1.2.1.104). Catalysed by pyruvate dehydrogenase E1 component: aceE; dihydrolipoyl dehydrogenase: lpdA (RSPO_c02090), pdhL (RSPO_c01679); pyruvate dehydrogenase E2 component (dihydrolipoyllysine-residue acetyltransferase): aceF.
(4) Enzyme N6-(dihydrolipoyl)lysine <=> Enzyme N6-(lipoyl)lysine. Enzyme N6-(dihydrolipoyl)lysine + NAD+ <=> Enzyme N6-(lipoyl)lysine + NADH + H+ (R07618, EC 1.8.1.4). Catalysed by dihydrolipoyl dehydrogenase: lpdA, pdhL.

Reaction sequence 3 (genes listed for only part of it):
(1) alpha-D-Glucose => alpha-D-Glucose 6-phosphate. ATP + alpha-D-Glucose <=> ADP + alpha-D-Glucose 6-phosphate (R01786, EC 2.7.1.2). Catalysed by glucokinase: glk (RSPO_m01544).
(2) alpha-D-Glucose 6-phosphate <=> D-Fructose 6-phosphate (R13199, EC 5.3.1.9). Catalysed by glucose-6-phosphate isomerase: pgi (RSPO_c01756).
(3) D-Fructose 6-phosphate => D-Fructose 1,6-bisphosphate. Reaction R00756 or R05805. No gene is listed for this step.
(4) D-Fructose 1,6-bisphosphate <=> Glycerone phosphate + D-Glyceraldehyde 3-phosphate. Reaction R01068 (fbaA), as in step 7 of reaction sequence 1.
(5) Glycerone phosphate <=> D-Glyceraldehyde 3-phosphate. Reaction R01015 (tpiA), as in step 6 of reaction sequence 1.
(6) D-Glyceraldehyde 3-phosphate <=> 3-Phospho-D-glyceroyl phosphate. Reaction R01061 (gapA), as in step 5 of reaction sequence 1.
(7) 3-Phospho-D-glyceroyl phosphate <=> 3-Phospho-D-glycerate. Reaction R01512 (pgk), as in step 4 of reaction sequence 1.
(8) 3-Phospho-D-glycerate <=> 2-Phospho-D-glycerate. Reaction R01518 (gpmA, RSPO_c02892), as in step 3 of reaction sequence 1.
(9) 2-Phospho-D-glycerate <=> Phosphoenolpyruvate. Reaction R00658 (eno), as in step 2 of reaction sequence 1.
(10) Phosphoenolpyruvate => Pyruvate. ATP + Pyruvate <=> ADP + Phosphoenolpyruvate (R00200, EC 2.7.1.40). Catalysed by pyruvate kinase: ttuE (RSPO_c00175), pykA1 (RSPO_c02791), pykA2 (RSPO_m00566).

Further reactions:
alpha-D-Glucose <=> beta-D-Glucose (R01602, EC 5.1.3.3). Catalysed by aldose 1-epimerase: RSPO_c02281.
beta-D-Glucose => beta-D-Glucose 6-phosphate. ATP + beta-D-Glucose <=> ADP + beta-D-Glucose 6-phosphate (R01600, EC 2.7.1.2). Catalysed by glucokinase: glk.
alpha-D-Glucose 6-phosphate <=> beta-D-Glucose 6-phosphate (R02739, EC 5.3.1.9). Catalysed by glucose-6-phosphate isomerase: pgi.
alpha-D-Glucose 6-phosphate <=> beta-D-Fructose 6-phosphate (R02740, EC 5.3.1.9). Catalysed by glucose-6-phosphate isomerase: pgi.
Pyruvate <=> Phosphoenolpyruvate. ATP + Pyruvate + H2O <=> AMP + Phosphoenolpyruvate + Orthophosphate (R00199, EC 2.7.9.2). Catalysed by pyruvate, water dikinase: ppsA (RSPO_c01928).
Acetate => Acetyl-CoA. ATP + Acetate + CoA <=> AMP + Diphosphate + Acetyl-CoA (R00235, EC 6.2.1.1). Catalysed by acetyl-CoA synthetase: acsA (RSPO_c01487), acsA (RSPO_m00993), RSPO_m00730.
Acetaldehyde <=> Acetate. Acetaldehyde + NAD+ + H2O <=> Acetate + NADH + H+ (R00710, EC 1.2.1.3). Catalysed by aldehyde dehydrogenase (NAD+): gabD (RSPO_c01105), betB (RSPO_m01321), betB (RSPO_c01897).
Acetaldehyde <=> Acetate. Acetaldehyde + NADP+ + H2O <=> Acetate + NADPH + H+ (R00711, EC 1.2.1.-). Catalysed by aldehyde dehydrogenase: aldA (RSPO_c00353).
Ethanol <=> Acetaldehyde. Ethanol + NAD+ <=> Acetaldehyde + NADH + H+ (R00754, EC 1.1.1.1). Catalysed by alcohol dehydrogenase: adhA (RSPO_m00275); S-(hydroxymethyl)glutathione dehydrogenase / alcohol dehydrogenase: adhC2 (RSPO_c02756); alcohol dehydrogenase, propanol-preferring: RSPO_c00351, RSPO_c01555.
D-Glucose 1-phosphate <=> alpha-D-Glucose 6-phosphate (R00959, EC 5.4.2.2). Catalysed by phosphomannomutase / phosphoglucomutase: cpsG (RSPO_c02678).

This pathway is Glycolysis / Gluconeogenesis - Ralstonia solanacearum Po82.
KEGG pathway rsn00010
Class: Metabolism > Carbohydrate metabolism

Glycolysis is the process of converting glucose into pyruvate and generating small amounts of ATP (energy) and NADH (reducing power). It is a central pathway that produces important precursor metabolites: six-carbon compounds of glucose-6P and fructose-6P and three-carbon compounds of glycerone-P, glyceraldehyde-3P, glycerate-3P, phosphoenolpyruvate, and pyruvate. Acetyl-CoA, another important precursor metabolite, is produced by oxidative decarboxylation of pyruvate. When the enzyme genes of this pathway are examined in completely sequenced genomes, the reaction steps of three-carbon compounds from glycerone-P to pyruvate form a conserved core module, which is found in almost all organisms and which sometimes contains operon structures in bacterial genomes. Gluconeogenesis is a synthesis pathway of glucose from noncarbohydrate precursors. It is essentially a reversal of glycolysis with minor variations of alternative paths.

Modules complete in this genome:
Glycolysis, core module involving three-carbon compounds (M00002)
Gluconeogenesis, oxaloacetate => fructose-6P (M00003)
Pyruvate oxidation, pyruvate => acetyl-CoA (M00307)
